methylaspartate cycle in an organism or community that the file does not name
Subsystem of E_rectale_ATCC33656 (cumbof/muODE), a genome-scale metabolic model of an organism or community that the file does not name. It holds 20 reactions and 5 genes.

reaction | equation | compartment | EC | gene rule | PMID
L-Glutamate:NAD+ oxidoreductase (deaminating) | H2O + NAD + L-Glutamate ⇌ H+ + NH3 + 2-Oxoglutarate + NADH | cytosol | 1.4.1.3 | NC_012781_1_2781 | -
acetyl-CoA:oxaloacetate C-acetyltransferase (thioester-hydrolysing) | H2O + Acetyl-CoA + Oxaloacetate → H+ + CoA + Citrate | cytosol | 2.3.3.3, 2.3.3.16, 2.3.3.1 | NC_012781_1_1743 | -
citrate hydroxymutase | Citrate ⇌ Isocitrate | cytosol | 4.2.1.3 | NC_012781_1_17 | -
Isocitrate:NADP+ oxidoreductase (decarboxylating) | NADP + Isocitrate → CO2 + NADPH + 2-Oxoglutarate | cytosol | 1.1.1.42 | NC_012781_1_1741 | -
Isocitrate:NADP+ oxidoreductase (decarboxylating) | NADP + Isocitrate ⇌ H+ + NADPH + Oxalosuccinate | cytosol | 1.1.1.42 | NC_012781_1_1741 | -
oxalosuccinate carboxy-lyase (2-oxoglutarate-forming) | H+ + Oxalosuccinate → CO2 + 2-Oxoglutarate | cytosol | 1.1.1.42 | NC_012781_1_1741 | -
Isocitrate:NADP+ oxidoreductase | NADP + D-threo-Isocitric acid ⇌ H+ + NADPH + Oxalosuccinate | cytosol | 1.1.1.42 | NC_012781_1_1741 | -
Isocitrate:NADP+ oxidoreductase | NADP + D-erythro-Isocitric acid ⇌ H+ + NADPH + Oxalosuccinate | cytosol | 1.1.1.42 | NC_012781_1_1741 | -
isocitrate hydro-lyase (cis-aconitate-forming) | Isocitrate ⇌ H2O + cis-Aconitate | cytosol | 4.2.1.3 | NC_012781_1_17 | -
citrate hydro-lyase (cis-aconitate-forming) | Citrate ⇌ H2O + cis-Aconitate | cytosol | 4.2.1.3 | NC_012781_1_17 | -
isocitrate hydro-lyase (cis-aconitate-forming) | D-threo-Isocitric acid ⇌ H2O + cis-Aconitate | cytosol | 4.2.1.3 | NC_012781_1_17 | -
isocitrate hydro-lyase (cis-aconitate-forming) | D-erythro-Isocitric acid ⇌ H2O + cis-Aconitate | cytosol | 4.2.1.3 | NC_012781_1_17 | -
citrate hydroxymutase | Citrate ⇌ D-threo-Isocitric acid | cytosol | 4.2.1.3 | NC_012781_1_17 | -
Isocitrate:NADP+ oxidoreductase (decarboxylating) | NADP + D-threo-Isocitric acid → CO2 + NADPH + 2-Oxoglutarate | cytosol | 1.1.1.42 | NC_012781_1_1741 | -
citrate hydroxymutase | Citrate ⇌ D-erythro-Isocitric acid | cytosol | 4.2.1.3 | NC_012781_1_17 | -
Isocitrate:NADP+ oxidoreductase (decarboxylating) | NADP + D-erythro-Isocitric acid → CO2 + NADPH + 2-Oxoglutarate | cytosol | 1.1.1.42 | NC_012781_1_1741 | -
Succinate:CoA ligase (ADP-forming) | ATP + CoA + Succinate ⇌ Phosphate + ADP + Succinyl-CoA | cytosol | 6.2.1.5 | - | -
Propanoyl-CoA:carbon-dioxide ligase (ADP-forming) | ATP + H2CO3 + Propionyl-CoA → Phosphate + H+ + ADP + D-methylmalonyl-CoA | cytosol | 6.4.1.3 | NC_012781_1_1414 | -
Itaconate:CoA ligase (ADP-forming) | H+ + ATP + CoA + Itaconate ⇌ Phosphate + ADP + Itaconyl-CoA | cytosol | 6.2.1.5 | - | -
butanoyl-CoA:carbon-dioxide ligase (ADP-forming) | 4 H+ + ATP + H2CO3 + Butyryl-CoA → Phosphate + ADP + Ethylmalonyl-CoA | cytosol | 6.4.1.3 | NC_012781_1_1414 | -

Genes: NC_012781_1_2781, NC_012781_1_1741, NC_012781_1_1743, NC_012781_1_17, NC_012781_1_1414